The Consensus Genome-Scale Metabolic Model of Yeast (hongzhonglu/digital_cell_course): Galactose metabolism
Organism: Saccharomyces cerevisiae S288C
5 reactions and 2 genes.

reaction | equation | compartment | EC | gene rule | PMID
r_1084: UTP-glucose-1-phosphate uridylyltransferase | D-glucose 1-phosphate + H+ + UTP <-> diphosphate + UDP-D-glucose | cytoplasm | 2.7.7.9 | YHL012W or UGP1 | 7588797
r_4393: ATP:D-tagatose 6-phosphotransferase | ATP + D-tagatose -> ADP + H+ + D-tagatofuranose 6-phosphate | cytoplasm | 2.7.1.101 | - | -
r_4394: D-tagatose 6-phosphate 4-epimerase | D-tagatofuranose 6-phosphate <-> D-fructose 6-phosphate | cytoplasm | - | - | -
r_4585: a-galactosidase (stachyose) | H2O + stachyose -> D-galactose + raffinose | cytoplasm | 3.2.1.22 | - | -
r_4586: stachyose synthase | sucrose + stachyose -> 2 raffinose | cytoplasm | 2.4.1.- | - | -

Genes: YHL012W, UGP1